Histidine metabolism in Planctomyces limnophilus (strain ATCC 43296 / DSM 3776 / IFAM 1008 / 290)
Subsystem of Path2Models BMID000000140690, a genome-scale metabolic model of Planctomyces limnophilus (strain ATCC 43296 / DSM 3776 / IFAM 1008 / 290). It holds 12 reactions and 13 genes.
The model assigns no subsystems; reactions are grouped by the KEGG pathway of their KEGG reaction, so a group may be only a fragment of its pathway. Arrows are two-way because the pipeline did not curate directions.

reaction | equation | compartment | EC | gene rule | PMID
N-Methylhistamine:oxygen oxidoreductase (deaminating) (copper-containing) | H2O + N(tele)-methylhistaminium + dioxygen ⇌ NH4(+) + hydrogen peroxide + 1-methylimidazole-4-acetaldehyde | intracellular | 1.4.3.4 | Plim_2381 | -
1-(5-phospho-D-ribosyl)-ATP:diphosphate phospho-alpha-D-ribosyl-transferase | ATP + 5-phosphoribosyl diphosphate ⇌ diphosphate(3-) + 1-(5-phospho-D-ribosyl)-ATP | intracellular | 2.4.2.17 | Plim_2331 | -
Phosphoribosyl-ATP pyrophosphohydrolase | H(+) + diphosphate(3-) + 1-(5-phosphoribosyl)-5'-AMP ⇌ 1-(5-phospho-D-ribosyl)-ATP + H2O | intracellular | 3.6.1.31 | Plim_1557 | -
5-Amino-2-oxopentanoate:2-oxoglutarate aminotransferase | 3-(imidazol-4-yl)-2-oxopropyl phosphate(2-) + L-glutamate ⇌ L-histidinol phosphate(1-) + 2-oxoglutarate | intracellular | 2.6.1.9 | Plim_3414 | -
D-erythro-1-(Imidazol-4-yl)glycerol 3-phosphate hydro-lyase | 3-(imidazol-4-yl)-2-oxopropyl phosphate(2-) + H2O ⇌ D-erythro-1-(imidazol-4-yl)glycerol 3-phosphate(2-) | intracellular | 4.2.1.19 | Plim_3413 | -
R04558 | H(+) + D-erythro-1-(imidazol-4-yl)glycerol 3-phosphate(2-) + 5-amino-1-(5-phospho-D-ribosyl)imidazole-4-carboxamide(2-) + L-glutamate ⇌ 5-[(5-phospho-1-deoxy-D-ribulos-1-ylimino)methylamino]-1-(5-phospho-D-ribosyl)imidazole-4-carboxamide + L-glutamine zwitterion | intracellular | 2.4.2.-, 4.1.3.- | Plim_2829 or Plim_2081 | -
N-(5'-Phospho-D-ribosylformimino)-5-amino-1- (5''-phospho-D-ribosyl)-4-imidazolecarboxamide ketol-isomerase | 1-(5-phospho-D-ribosyl)-5-[(5-phospho-D-ribosylamino)methylideneamino]imidazole-4-carboxamide(4-) ⇌ 5-[(5-phospho-1-deoxy-D-ribulos-1-ylimino)methylamino]-1-(5-phospho-D-ribosyl)imidazole-4-carboxamide | intracellular | 5.3.1.16 | Plim_0133 or Plim_2080 | -
1-(5-phospho-D-ribosyl)-AMP 1,6-hydrolase | 1-(5-phospho-D-ribosyl)-5-[(5-phospho-D-ribosylamino)methylideneamino]imidazole-4-carboxamide(4-) ⇌ 1-(5-phosphoribosyl)-5'-AMP + H2O | intracellular | 3.5.4.19 | Plim_2330 | -
S-adenosyl-L-methionine:L-histidine N-methyltransferase | H(+) + S-adenosyl-L-homocysteine + N(pros)-methyl-L-histidine ⇌ L-histidine zwitterion + S-adenosyl-L-methionine | intracellular | 2.1.1.- | Plim_3360 | -
L-histidinal:NAD+ oxidoreductase | H2O + L-histidinal + NAD(+) ⇌ 2 H(+) + NADH(2-) + L-histidine zwitterion | intracellular | 1.1.1.23 | Plim_2170 | -
Imidazole acetaldehyde:NAD+ oxidoreductase | 2 H(+) + NADH(2-) + imidazole-4-acetate ⇌ imidazole-4-acetaldehyde + H2O + NAD(+) | intracellular | 1.2.1.3 | Plim_1868 | -
L-Histidinol:NAD+ oxidoreductase | H(+) + NADH(2-) + L-histidinal ⇌ L-histidinol(1+) + NAD(+) | intracellular | 1.1.1.23 | Plim_2170 | -